Cardiolipin Biosynthesis CL(i-13:0/i-19:0/i-14:0/i-16:0) (SMP0059333, PW060272)

Organism: Homo sapiens
Category: Disease

Summary:
Cardiolipin (CL) is an important component of the inner mitochondrial membrane where it constitutes about 20% of the total lipid composition. It is essential for the optimal function of numerous enzymes that are involved in mitochondrial energy metabolism. (Wikipedia) Cardiolipin biosynthesis occurs mainly in the mitochondria, but there also exists an alternative synthesis route for CDP-diacylglycerol that takes place in the endoplasmic reticulum. This second route may supplement this pathway. All membrane-localized enzymes are coloured dark green in the image. First, dihydroxyacetone phosphate (or glycerone phosphate) from glycolysis is used by the cytosolic enzyme glycerol-3-phosphate dehydrogenase [NAD(+)] to synthesize sn-glycerol 3-phosphate. Second, the mitochondrial outer membrane enzyme glycerol-3-phosphate acyltransferase esterifies an acyl-group to the sn-1 position of sn-glycerol 3-phosphate to form 1-acyl-sn-glycerol 3-phosphate (lysophosphatidic acid or LPA). Third, the enzyme 1-acyl-sn-glycerol-3-phosphate acyltransferase converts LPA into phosphatidic acid (PA or 1,2-diacyl-sn-glycerol 3-phosphate) by esterifying an acyl-group to the sn-2 position of the glycerol backbone. PA is then transferred to the inner mitochondrial membrane to continue cardiolipin synthesis. Fourth, magnesium-dependent phosphatidate cytidylyltransferase catalyzes the conversion of PA into CDP-diacylglycerol. Fifth, CDP-diacylglycerol--glycerol-3-phosphate 3-phosphatidyltransferase synthesizes phosphatidylglycerophosphate (PGP). Sixth, phosphatidylglycerophosphatase and protein-tyrosine phosphatase dephosphorylates PGP to form phosphatidylglycerol (PG). Last, cardiolipin synthase catalyzes the synthesis of cardiolipin by transferring a phosphatidyl group from a second CDP-diacylglycerol to PG. It requires a divalent metal cation cofactor. Newly synthesized cardiolipins undergo remodeling, a process carried out by the enzyme tafazzin. A mutated tafazzin gene disrupts this post-synthetic remodeling and causes Barth syndrome (BTHS), an X-linked human disease (PMID: 16973164). BTHS patients seem to lack acyl specificity and consequently, many potential cardiolipin species can exist (PMID: 16226238).

Reactions and transport:
1. NADH + Dihydroxyacetone phosphate + Hydrogen Ion => NAD + Glycerol 3-phosphate; catalyst: Glycerol-3-phosphate dehydrogenase [NAD(+)], cytoplasmic (GPD1)
2. Isotridecanoyl-CoA + Glycerol 3-phosphate => Coenzyme A + LPA(i-13:0/0:0); catalyst: Glycerol-3-phosphate acyltransferase 1, mitochondrial (GPAM)
3. LPA(i-13:0/0:0) + Isononadecanoyl-CoA => Coenzyme A + PA(i-13:0/i-19:0); catalyst: 1-acyl-sn-glycerol-3-phosphate acyltransferase epsilon (AGPAT5)
4. Cytidine triphosphate + PA(i-13:0/i-19:0) => CDP-DG(i-13:0/i-19:0) + Pyrophosphate; catalyst: Phosphatidate cytidylyltransferase 2 (CDS2); EC 2.7.7.41
5. CDP-DG(i-13:0/i-19:0) + Glycerol 3-phosphate => PGP(i-13:0/i-19:0) + Cytidine monophosphate; catalyst: CDP-diacylglycerol--glycerol-3-phosphate 3-phosphatidyltransferase, mitochondrial (PGS1); EC 2.7.8.5
6. PGP(i-13:0/i-19:0) + Water => PG(i-13:0/i-19:0) + Phosphate; catalyst: Phosphatidylglycerophosphatase and protein-tyrosine phosphatase 1 (PTPMT1)
7. CDP-DG(i-14:0/i-16:0) + PG(i-13:0/i-19:0) => Cytidine monophosphate + CL(i-13:0/i-19:0/i-14:0/i-16:0); catalyst: Cardiolipin synthase (CRLS1)

Linked pathways:
Glycolysis via Dihydroxyacetone phosphate

Proteins:
Phosphatidate cytidylyltransferase 2 (CDS2, O95674); Cardiolipin synthase (CRLS1, Q9UJA2); CDP-diacylglycerol--glycerol-3-phosphate 3-phosphatidyltransferase, mitochondrial (PGS1, Q32NB8); Glycerol-3-phosphate acyltransferase 1, mitochondrial (GPAM, Q9HCL2); Glycerol-3-phosphate dehydrogenase [NAD(+)], cytoplasmic (GPD1, P21695); Phosphatidylglycerophosphatase and protein-tyrosine phosphatase 1 (PTPMT1, Q8WUK0); 1-acyl-sn-glycerol-3-phosphate acyltransferase epsilon (AGPAT5, Q9NUQ2)

Metabolites:
CDP-DG(i-13:0/i-19:0); CDP-DG(i-14:0/i-16:0); CL(i-13:0/i-19:0/i-14:0/i-16:0); Coenzyme A; Cytidine monophosphate; Cytidine triphosphate; Dihydroxyacetone phosphate; Glycerol 3-phosphate; Hydrogen Ion; Isononadecanoyl-CoA; Isotridecanoyl-CoA; LPA(i-13:0/0:0); NAD; NADH; PA(i-13:0/i-19:0); PG(i-13:0/i-19:0); PGP(i-13:0/i-19:0); Phosphate; Pyrophosphate; Water

References:
PMID 16678169, PMID 21173190, PMID 22409430, PMID 18238778, PMID 16460752, PMID 24549054, PMID 7772607, PMID 14702039, PMID 17974005